One subsystem of Listeria_monocytogenes_SLCC_2378 (opencobra/cobratoolbox), a genome-scale metabolic model of Listeria monocytogenes: 9 reactions and 6 genes.

reaction | equation | compartment | EC | gene rule | PMID
myo-inositol 1-phosphatase | H2O + 1D-myo-inositol 1-phosphate(2-) → phosphate + myo-inositol | cytosol | 3.1.3.25 | 879088.6.peg.1088 | -
inositol 2 dehydrogenase | NAD+ + myo-inositol → H+ + 2-Inosose + NADH | cytosol | 1.1.1.18 | 879088.6.peg.2190 | -
2-Inosose dehydratase | 2-Inosose → H2O + D-2,3-Diketo 4-deoxy-epi-inositol | cytosol | 4.2.1.44 | 879088.6.peg.2193 | -
D-2,3-Diketo 4-deoxy-epi-inositol dehydratase | H2O + D-2,3-Diketo 4-deoxy-epi-inositol → H+ + 2-deoxy-5-keto-D-gluconic acid | cytosol | 3.7.1 | 879088.6.peg.401 | -
5-deoxy-glucuronate isomerase (EC 5.3.1.-) | 5-Deoxy glucuronic acid ⇌ 2-deoxy-5-keto-D-gluconic acid | cytosol | - | 879088.6.peg.399 | -
2-Deoxy-5-Keto-D-gluconate kinase | 2-deoxy-5-keto-D-gluconic acid + ATP → H+ + ADP + 6-phosphonato-5-dehydro-2-deoxy-D-gluconate(3-) | cytosol | 2.7.1.92 | 879088.6.peg.399 and 879088.6.peg.400 | -
D-2,3-Dikety 4-deoxy-epi-inisitol dehydratase | H2O + D-2,3-Diketo 4-deoxy-epi-inositol → H+ + 5-Deoxy glucuronic acid | cytosol | - | 879088.6.peg.401 | -
myo-inositol 3-phosphatase | H2O + 1D-myo-inositol 3-phosphate(2-) → phosphate + myo-inositol | cytosol | 3.1.3.25 | 879088.6.peg.1088 | -
myo-inositol 4-phosphatase | H2O + 1D-myo-inositol 4-phosphate(2-) → phosphate + myo-inositol | cytosol | 3.1.3.25 | 879088.6.peg.1088 | -

Genes: 879088.6.peg.2193, 879088.6.peg.399, 879088.6.peg.400, 879088.6.peg.401, 879088.6.peg.2190, 879088.6.peg.1088

Subsystem: Inositol phosphate metabolism